A KEGG organism pathway
Organism: Escherichia coli O78:H11:K80 H10407 (ETEC) (Prokaryotes > Bacteria > Enterobacteria > Escherichia)
Genes are placed on KEGG's reference pathway by orthology. The organism may not use every step.

[Reactions]
- Succinate + Quinone => Fumarate + Hydroquinone. Quinone + Succinate <=> Hydroquinone + Fumarate (R02164, EC 1.3.5.1). Catalysed by succinate dehydrogenase flavoprotein subunit: ETEC_0734; succinate dehydrogenase iron-sulfur subunit: ETEC_0735; succinate dehydrogenase cytochrome b subunit: ETEC_0732; succinate dehydrogenase membrane anchor subunit: ETEC_0733; succinate dehydrogenase flavoprotein subunit: ETEC_4503; succinate dehydrogenase iron-sulfur subunit: ETEC_4502; succinate dehydrogenase subunit C: ETEC_4501; succinate dehydrogenase subunit D: ETEC_4500.
- Ubiquinone + NADH + H+ => Ubiquinol + NAD+. Ubiquinone + NADH + H+ + 4 H+ <=> Ubiquinol + NAD+ + 4 H+ (R11945, EC 7.1.1.2). Catalysed by NADH-quinone oxidoreductase subunit A: ETEC_2423; NADH-quinone oxidoreductase subunit B: ETEC_2422; NADH-quinone oxidoreductase subunit E: ETEC_2420; NADH-quinone oxidoreductase subunit F: ETEC_2419; NADH-quinone oxidoreductase subunit G: ETEC_2418; NADH-quinone oxidoreductase subunit H: ETEC_2417; NADH-quinone oxidoreductase subunit I: ETEC_2416; NADH-quinone oxidoreductase subunit J: ETEC_2415; NADH-quinone oxidoreductase subunit K: ETEC_2414; NADH-quinone oxidoreductase subunit L: ETEC_2413; NADH-quinone oxidoreductase subunit M: ETEC_2412; NADH-quinone oxidoreductase subunit N: ETEC_2411; NADH-quinone oxidoreductase subunit C/D: ETEC_2421.

[Other genes on the map]
- ETEC_0745: cyd operon protein ybgt precursor [K00424; EC 7.1.1.7]
- ETEC_0743: cytochrome d ubiquinol oxidase subunit 1 [K00425; EC 7.1.1.7]
- ETEC_1047: cytochrome bd-II oxidase subunit 1 [K00425; EC 7.1.1.7]
- ETEC_0744: cytochrome d ubiquinol oxidase subunit 2 [K00426; EC 7.1.1.7]
- ETEC_1048: cytochrome bd-II oxidase subunit 2 [K00426; EC 7.1.1.7]
- ETEC_2606: polyphosphate kinase [K00937; EC 2.7.4.1]
- ETEC_4575: inorganic pyrophosphatase [K01507; EC 3.6.1.1]
- ETEC_4029: F-type H+-transporting ATPase subunit a [K02108]
- ETEC_4027: F-type H+-transporting ATPase subunit b [K02109]
- ETEC_4028: F-type H+-transporting ATPase subunit c [K02110]
- ETEC_4025: ATP synthase alpha subunit [K02111; EC 7.1.2.2, 7.2.2.1]
- ETEC_4023: ATP synthase beta subunit [K02112; EC 7.1.2.2, 7.2.2.1]
- ETEC_4026: F-type H+-transporting ATPase subunit delta [K02113]
- ETEC_4022: F-type H+-transporting ATPase subunit epsilon [K02114]
- ETEC_4024: F-type H+-transporting ATPase subunit gamma [K02115]
- ETEC_0481: protoheme IX farnesyltransferase (heme O synthase) [K02257; EC 2.5.1.141]
- ETEC_0485: cytochrome o ubiquinol oxidase subunit 2 [K02297; EC 7.1.1.3]
- ETEC_0484: cytochrome o ubiquinol oxidase subunit 1 [K02298; EC 7.1.1.3]
- ETEC_0483: cytochrome o ubiquinol oxidase subunit III [K02299]
- ETEC_1174: NADH dehydrogenase [K03885; EC 1.6.5.9]

This pathway is Oxidative phosphorylation - Escherichia coli O78:H11:K80 H10407 (ETEC).
KEGG pathway elh00190
Class: Metabolism > Energy metabolism

[Modules complete in this genome]
- Fumarate reductase, prokaryotes (M00150)
- Cytochrome bd ubiquinol oxidase (M00153)
- NADH:quinone oxidoreductase, prokaryotes (M00144)
- Succinate dehydrogenase, prokaryotes (M00149)
- F-type ATPase, prokaryotes and chloroplasts (M00157)
